# Cardiolipin Biosynthesis CL(10:0/i-21:0/23:0/a-25:0) (SMP0256763)

Organism: Mus musculus
Category: Metabolite Pathway / Metabolic

## Description
Cardiolipin (CL) is an important component of the inner mitochondrial membrane where it constitutes about 20% of the total lipid composition. It is essential for the optimal function of numerous enzymes that are involved in mitochondrial energy metabolism (Wikipedia). Cardiolipin biosynthesis occurs mainly in the mitochondria, but there also exists an alternative synthesis route for CDP-diacylglycerol that takes place in the endoplasmic reticulum. This second route may supplement this pathway. All membrane-localized enzymes are coloured dark green in the image. First, dihydroxyacetone phosphate (or glycerone phosphate) from glycolysis is used by the cytosolic enzyme glycerol-3-phosphate dehydrogenase [NAD(+)] to synthesize sn-glycerol 3-phosphate. Second, the mitochondrial outer membrane enzyme glycerol-3-phosphate acyltransferase esterifies an acyl-group to the sn-1 position of sn-glycerol 3-phosphate to form 1-acyl-sn-glycerol 3-phosphate (lysophosphatidic acid or LPA). Third, the enzyme 1-acyl-sn-glycerol-3-phosphate acyltransferase converts LPA into phosphatidic acid (PA or 1,2-diacyl-sn-glycerol 3-phosphate) by esterifying an acyl-group to the sn-2 position of the glycerol backbone. PA is then transferred to the inner mitochondrial membrane to continue cardiolipin synthesis. Fourth, magnesium-dependent phosphatidate cytidylyltransferase catalyzes the conversion of PA into CDP-diacylglycerol. Fifth, CDP-diacylglycerol--glycerol-3-phosphate 3-phosphatidyltransferase synthesizes phosphatidylglycerophosphate (PGP). Sixth, phosphatidylglycerophosphatase and protein-tyrosine phosphatase dephosphorylates PGP to form phosphatidylglycerol (PG). Last, cardiolipin synthase catalyzes the synthesis of cardiolipin by transferring a phosphatidyl group from a second CDP-diacylglycerol to PG. It requires a divalent metal cation cofactor.

## References
PMID 3027100, PMID 3755721, PMID 3015943, PMID 1721057, PMID 16682971, PMID 16141072